Vitamin B6 metabolism in Escherichia coli 2749250
Subsystem of AGORA2 Escherichia coli 2749250, a genome-scale metabolic model of Escherichia coli 2749250, version 2.01. It holds 14 reactions and 18 genes.

- D-Erythrose 4-phosphate + H2O + NAD+ <=> 4-Phospho-D-erythronate + 2 H+ + NADH in the cytosol. Erythrose 4-phosphate dehydrogenase (EC 1.2.1.72), encoded by 1116011.3.1572.peg. MetaNetX MNXR1822.
- 4-Phospho-D-erythronate + NAD+ <=> H+ + NADH + 2-Oxo-3-hydroxy-4-phosphobutanoate in the cytosol. Erythronate 4-phosphate (4per) dehydrogenase (EC 1.1.1.290), encoded by 1116011.3.2682_3.peg. MetaNetX MNXR4160.
- L-glutamate + 2-Oxo-3-hydroxy-4-phosphobutanoate <=> 2-Oxoglutarate + O-Phospho-4-hydroxy-L-threonine in the cytosol. O-Phospho-4-hydroxy-L-threonine:2-oxoglutarate aminotransferase (EC 2.6.1.52), encoded by 1116011.3.983.peg. MetaNetX MNXR32039.
- H2O + O-Phospho-4-hydroxy-L-threonine => 4-Hydroxy-L-threonine + phosphate in the cytosol. 4-Hydroxy-L-threonine synthase (EC 4.2.3.1), encoded by EC2749250_RS01480 or WP_000781063.1. MetaNetX MNXR239.
- NAD+ + O-Phospho-4-hydroxy-L-threonine <=> 2-Amino-3-oxo-4-phosphonooxybutyrate + H+ + NADH in the cytosol. NAD-dependent threonine 4-phosphate dehydrogenase (EC 1.1.1.262), encoded by 1116011.3.46_6.peg. MetaNetX MNXR85368.
- 2-Amino-3-oxo-4-phosphonooxybutyrate + H+ => 3-Amino-2-oxopropyl phosphate + CO2 in the cytosol. 4-hydroxythreonine-4-phosphate dehydrogenase (EC 1.1.1.262), encoded by WP_000241259.1 or EC2749250_RS23560. MetaNetX MNXR85587.
- 3-Amino-2-oxopropyl phosphate + 1-deoxy-D-xylulose 5-phosphate => 2 H2O + H+ + Pyridoxine 5-phosphate + phosphate in the cytosol. pyridoxine 5-phosphate synthase (EC 2.6.99.2), encoded by 1116011.3.2929.peg. MetaNetX MNXR8716.
- O2 + Pyridoxine 5-phosphate => Hydrogen peroxide + Pyridoxal 5-phosphate in the cytosol. Pyridoxine 5-Phosphate Oxidase (EC 1.4.3.5), encoded by 1116011.3.1824.peg. MetaNetX MNXR4138.
- NAD+ + Pyridoxine 5-phosphate => H+ + NADH + Pyridoxal 5-phosphate in the cytosol. pyridoxine 5-phosphate oxidase (anaerboic (EC 1.4.3.5), no gene assigned.
- NAD+ + O-Phospho-4-hydroxy-L-threonine <=> 3-Amino-2-oxopropyl phosphate + CO2 + NADH in the cytosol. 4-(phosphonooxy)threonine:NAD oxidoreductase, encoded by EC2749250_RS23560 or WP_000241259.1.
- ATP + Pyridoxamine => ADP + H+ + Pyridoxamine 5-phosphate in the cytosol. Pyridoxamine Kinase (EC 2.7.1.35), encoded by (EC2749250_RS15405 or WP_000789751.1 or EC2749250_RS10970) or (WP_000241660.1 or EC2749250_RS01485). Rhea 25107; KEGG R02493; MetaNetX MNXR103357.
- H2O + O2 + Pyridoxamine 5-phosphate => Hydrogen peroxide + Ammonium + Pyridoxal 5-phosphate in the cytosol. Pyridoxamine 5-Phosphate Oxidase (EC 1.4.3.5), encoded by EC2749250_RS15395. MetaNetX MNXR84084.
- ATP + Pyridoxal => ADP + H+ + Pyridoxal 5-phosphate in the cytosol. Pyridoxal Kinase (EC 2.7.1.35), encoded by 1116011.3.1822_11.peg or 1116011.3.2783_11.peg. Rhea 10227; KEGG R00174; MetaNetX MNXR103361.
- ATP + Pyridoxine => ADP + H+ + Pyridoxine 5-phosphate in the cytosol. Pyridoxine Kinase (EC 2.7.1.35), encoded by (WP_000789751.1 or EC2749250_RS15405 or EC2749250_RS10970) or (EC2749250_RS01485 or WP_000241660.1). Rhea 25111; KEGG R01909; MetaNetX MNXR103362.